One subsystem of Anaeromyxobacter_dehalogenans_2CP-C_SEED_model (yw595/SEED), a genome-scale metabolic model of Anaeromyxobacter dehalogenans: 9 reactions and 8 genes.

reaction | equation | compartment | EC | gene rule | PMID
Chorismate pyruvate-lyase (amino-accepting) | L-Glutamine + Chorismate -> Pyruvate + L-Glutamate + H+ + Anthranilate | cytosol | 4.1.3.27 | peg.4038 and peg.4039 | -
N-(5-Phospho-D-ribosyl)anthranilate:pyrophosphate | Anthranilate + PRPP -> PPi + N-5-phosphoribosyl-anthranilate | cytosol | 2.4.2.18 | peg.4040 | -
N-(5-Phospho-beta-D-ribosyl)anthranilate ketol-isomerase | N-5-phosphoribosyl-anthranilate <-> 1-(2-carboxyphenylamino)-1-deoxyribulose 5-phosphate | cytosol | 5.3.1.24 | peg.4042 | -
1-(2-Carboxyphenylamino)-1-deoxy-D-ribulose-5-phosphate | H+ + 1-(2-carboxyphenylamino)-1-deoxyribulose 5-phosphate -> H2O + CO2 + Indoleglycerol phosphate | cytosol | 4.1.1.48 | peg.4041 | -
(1S,2R)-1-C-(indol-3-yl)glycerol 3-phosphate | Indoleglycerol phosphate <-> Glyceraldehyde3-phosphate + indol | cytosol | 4.2.1.20 | peg.4043 and peg.4044 | -
L-Serine hydro-lyase (adding indoleglycerol-phosphate) | L-Serine + Indoleglycerol phosphate <-> H2O + L-Tryptophan + Glyceraldehyde3-phosphate | cytosol | 4.2.1.20 | peg.4043 and peg.4044 | -
L-Serine hydro-lyase (adding indoleglycerol-phosphate) | L-Serine + indol <-> H2O + L-Tryptophan | cytosol | 4.2.1.122, 4.2.1.20 | peg.4043 and peg.4044 | -
N-(5'-Phospho-D-ribosylformimino)-5-amino-1- | phosphoribosylformiminoaicar-phosphate <-> phosphoribulosylformimino-AICAR-phosphate | cytosol | 5.3.1.16 | peg.713 | -
Chorismate pyruvate-lyase (amino-accepting) | NH3 + Chorismate -> H2O + Pyruvate + H+ + Anthranilate | cytosol | 4.1.3.27 | peg.4038 and peg.4039 | -

Subsystem: Tryptophan synthesis